Cardiolipin Biosynthesis CL(10:0/10:0/14:0/i-19:0) (SMP0596893)

Organism: Rattus norvegicus
Category: Metabolite Pathway / Metabolic
Propagated by homology from SMP0175426

Summary:
Cardiolipin (CL) is an important component of the inner mitochondrial membrane where it constitutes about 20% of the total lipid composition. It is essential for the optimal function of numerous enzymes that are involved in mitochondrial energy metabolism (Wikipedia). Cardiolipin biosynthesis occurs mainly in the mitochondria, but there also exists an alternative synthesis route for CDP-diacylglycerol that takes place in the endoplasmic reticulum. This second route may supplement this pathway. All membrane-localized enzymes are coloured dark green in the image. First, dihydroxyacetone phosphate (or glycerone phosphate) from glycolysis is used by the cytosolic enzyme glycerol-3-phosphate dehydrogenase [NAD(+)] to synthesize sn-glycerol 3-phosphate. Second, the mitochondrial outer membrane enzyme glycerol-3-phosphate acyltransferase esterifies an acyl-group to the sn-1 position of sn-glycerol 3-phosphate to form 1-acyl-sn-glycerol 3-phosphate (lysophosphatidic acid or LPA). Third, the enzyme 1-acyl-sn-glycerol-3-phosphate acyltransferase converts LPA into phosphatidic acid (PA or 1,2-diacyl-sn-glycerol 3-phosphate) by esterifying an acyl-group to the sn-2 position of the glycerol backbone. PA is then transferred to the inner mitochondrial membrane to continue cardiolipin synthesis. Fourth, magnesium-dependent phosphatidate cytidylyltransferase catalyzes the conversion of PA into CDP-diacylglycerol. Fifth, CDP-diacylglycerol--glycerol-3-phosphate 3-phosphatidyltransferase synthesizes phosphatidylglycerophosphate (PGP). Sixth, phosphatidylglycerophosphatase and protein-tyrosine phosphatase dephosphorylates PGP to form phosphatidylglycerol (PG). Last, cardiolipin synthase catalyzes the synthesis of cardiolipin by transferring a phosphatidyl group from a second CDP-diacylglycerol to PG. It requires a divalent metal cation cofactor.

References:
PMID 15057822, PMID 22673903, PMID 15489334, PMID 15632090